A KEGG organism pathway
Organism: Nitratidesulfovibrio vulgaris Hildenborough (Prokaryotes > Bacteria > Thermodesulfobacteriota > Nitratidesulfovibrio)
The steps and any description are KEGG's general ones. This genome's genes are matched to them by orthology.

Reaction sequence 1:
Step 1: Acetyl-CoA <=> Acetyl phosphate. Acetyl-CoA + Orthophosphate <=> CoA + Acetyl phosphate (R00230, EC 2.3.1.8). Catalysed by phosphate acetyltransferase: pta (DVU_3029).
Step 2: Acetyl phosphate <=> Acetate. ATP + Acetate <=> ADP + Acetyl phosphate (R00315, EC 2.7.2.1). Catalysed by acetate kinase: ackA (DVU_3030).

Further reactions:
2-Hydroxyethanesulfonate => Acetaldehyde. 2-Hydroxyethanesulfonate <=> Acetaldehyde + Sulfite (R12763, EC 4.4.1.38). Catalysed by isethionate sulfite-lyase: DVU_2824; isethionate sulfite-lyase activating enzyme: DVU_2825.
L-Glutamate => 2-Oxoglutarate. L-Glutamate + NAD+ + H2O <=> 2-Oxoglutarate + Ammonia + NADH + H+ (R00243, EC 1.4.1.2). Catalysed by glutamate dehydrogenase: DVU_0964.
L-Alanine <=> Pyruvate. L-Alanine + NAD+ + H2O <=> Pyruvate + Ammonia + NADH + H+ (R00396, EC 1.4.1.1). Catalysed by alanine dehydrogenase: ald (DVU_0571).

This pathway is Taurine and hypotaurine metabolism - Nitratidesulfovibrio vulgaris Hildenborough.
KEGG pathway dvu00430
Class: Metabolism > Metabolism of other amino acids

Modules complete in this genome:
Phosphate acetyltransferase-acetate kinase pathway, acetyl-CoA => acetate (M00579)
